One subsystem of Fischerella-sp-NIES-3754 (paromita98/RECONSTRUCTION-OF-GENOME-SCALE-METABOLIC-MODEL), a genome-scale metabolic model of an organism or community that the file does not name: 18 reactions and 4 genes.

1. (S)-malate:NAD+ oxidoreductase, EC 1.1.1.37
   NAD + L-Malate <-> H+ + NADH + Oxaloacetate  (cytosol)
   Genes: NZ_AP017305_1_1055208_1056068

2. (S)-malate hydro-lyase (fumarate-forming), EC 4.2.1.2
   L-Malate <-> H2O + Fumarate  (cytosol)
   Genes: NZ_AP017305_1_2090462_2089098

3. fumarate reductase, EC 1.3.5.1
   Fumarate + Menaquinol 8 -> Succinate + Menaquinone 8  (cytosol)

4. Succinate:CoA ligase (ADP-forming), EC 6.2.1.5
   ATP + CoA + Succinate <-> Phosphate + ADP + Succinyl-CoA  (cytosol)

5. fumarate reductase complex (i.e. FRD, involved in anaerobic respiration, repressed in aerobic respiration), EC 1.3.5.1
   Succinate + Ubiquinone-8 -> Fumarate + Ubiquinol-8  (cytosol)
   Genes: NZ_AP017305_1_199129_200775

6. fumarate reductase, EC 1.3.5.1
   Fumarate + 2-Demethylmenaquinol 8 -> Succinate + 2-Demethylmenaquinone 8  (cytosol)

7. Succinic dehydrogenase, EC 1.3.5.1
   Succinate + Ubiquinone-6 -> Fumarate + Ubiquinol-6  (cytosol)
   Genes: NZ_AP017305_1_199129_200775

8. succinate dehydrogenase (menaquinol 7:0 proton), EC 1.3.5.1
   Fumarate [cytosol] + mql7 [extracellular space] <-> Succinate [cytosol] + Menaquinone 7 [extracellular space]

9. succinate dehydrogenase (methylmenaquinol 7: 0proton), EC 1.3.5.1
   Fumarate [cytosol] + methymenaquinol 7 [extracellular space] -> Succinate [cytosol] + methylmenaquinone 7 [extracellular space]

10. citrate hydroxymutase, EC 4.2.1.3, 4.2.1.4
   Citrate <-> Isocitrate  (cytosol)
   Genes: NZ_AP017305_1_3653534_3656254

11. isocitrate hydro-lyase (cis-aconitate-forming), EC 4.2.1.3, 4.2.1.4
   Isocitrate <-> H2O + cis-Aconitate  (cytosol)
   Genes: NZ_AP017305_1_3653534_3656254

12. citrate hydro-lyase (cis-aconitate-forming), EC 4.2.1.3, 4.2.1.4
   Citrate <-> H2O + cis-Aconitate  (cytosol)
   Genes: NZ_AP017305_1_3653534_3656254

13. isocitrate hydro-lyase (cis-aconitate-forming), EC 4.2.1.3, 4.2.1.4
   D-threo-Isocitric acid <-> H2O + cis-Aconitate  (cytosol)
   Genes: NZ_AP017305_1_3653534_3656254

14. isocitrate hydro-lyase (cis-aconitate-forming), EC 4.2.1.3, 4.2.1.4
   D-erythro-Isocitric acid <-> H2O + cis-Aconitate  (cytosol)
   Genes: NZ_AP017305_1_3653534_3656254

15. Itaconate:CoA ligase (ADP-forming), EC 6.2.1.5
   H+ + ATP + CoA + Itaconate <-> Phosphate + ADP + Itaconyl-CoA  (cytosol)

16. pyruvate ferredoxin oxidoreductase, EC 1.2.7.1
   H+ + CO2 + Acetyl-CoA + 2 Reducedferredoxin <-> Pyruvate + CoA + 2 Oxidizedferredoxin  (cytosol)

17. citrate hydroxymutase, EC 4.2.1.3, 4.2.1.4
   Citrate <-> D-threo-Isocitric acid  (cytosol)
   Genes: NZ_AP017305_1_3653534_3656254

18. citrate hydroxymutase, EC 4.2.1.3, 4.2.1.4
   Citrate <-> D-erythro-Isocitric acid  (cytosol)
   Genes: NZ_AP017305_1_3653534_3656254

Subsystem: reductive TCA cycle II